# Cardiolipin Biosynthesis CL(a-13:0/i-12:0/i-19:0/i-18:0) (SMP0045502, PW046408)

Organism: Homo sapiens
Category: Disease

## Description
Cardiolipin (CL) is an important component of the inner mitochondrial membrane where it constitutes about 20% of the total lipid composition. It is essential for the optimal function of numerous enzymes that are involved in mitochondrial energy metabolism. (Wikipedia) Cardiolipin biosynthesis occurs mainly in the mitochondria, but there also exists an alternative synthesis route for CDP-diacylglycerol that takes place in the endoplasmic reticulum. This second route may supplement this pathway. All membrane-localized enzymes are coloured dark green in the image. First, dihydroxyacetone phosphate (or glycerone phosphate) from glycolysis is used by the cytosolic enzyme glycerol-3-phosphate dehydrogenase [NAD(+)] to synthesize sn-glycerol 3-phosphate. Second, the mitochondrial outer membrane enzyme glycerol-3-phosphate acyltransferase esterifies an acyl-group to the sn-1 position of sn-glycerol 3-phosphate to form 1-acyl-sn-glycerol 3-phosphate (lysophosphatidic acid or LPA). Third, the enzyme 1-acyl-sn-glycerol-3-phosphate acyltransferase converts LPA into phosphatidic acid (PA or 1,2-diacyl-sn-glycerol 3-phosphate) by esterifying an acyl-group to the sn-2 position of the glycerol backbone. PA is then transferred to the inner mitochondrial membrane to continue cardiolipin synthesis. Fourth, magnesium-dependent phosphatidate cytidylyltransferase catalyzes the conversion of PA into CDP-diacylglycerol. Fifth, CDP-diacylglycerol--glycerol-3-phosphate 3-phosphatidyltransferase synthesizes phosphatidylglycerophosphate (PGP). Sixth, phosphatidylglycerophosphatase and protein-tyrosine phosphatase dephosphorylates PGP to form phosphatidylglycerol (PG). Last, cardiolipin synthase catalyzes the synthesis of cardiolipin by transferring a phosphatidyl group from a second CDP-diacylglycerol to PG. It requires a divalent metal cation cofactor. Newly synthesized cardiolipins undergo remodeling, a process carried out by the enzyme tafazzin. A mutated tafazzin gene disrupts this post-synthetic remodeling and causes Barth syndrome (BTHS), an X-linked human disease (PMID: 16973164). BTHS patients seem to lack acyl specificity and consequently, many potential cardiolipin species can exist (PMID: 16226238).

## Proteins
Phosphatidate cytidylyltransferase 2 (CDS2, O95674); Cardiolipin synthase (CRLS1, Q9UJA2); CDP-diacylglycerol--glycerol-3-phosphate 3-phosphatidyltransferase, mitochondrial (PGS1, Q32NB8); Glycerol-3-phosphate acyltransferase 1, mitochondrial (GPAM, Q9HCL2); Glycerol-3-phosphate dehydrogenase [NAD(+)], cytoplasmic (GPD1, P21695); Phosphatidylglycerophosphatase and protein-tyrosine phosphatase 1 (PTPMT1, Q8WUK0); 1-acyl-sn-glycerol-3-phosphate acyltransferase epsilon (AGPAT5, Q9NUQ2)

## Metabolites
Anteisotridecanoyl-CoA; CDP-DG(a-13:0/i-12:0); CDP-DG(i-19:0/i-18:0); CL(a-13:0/i-12:0/i-19:0/i-18:0); Coenzyme A; Cytidine monophosphate; Cytidine triphosphate; Dihydroxyacetone phosphate; Glycerol 3-phosphate; Hydrogen Ion; Isododecanoyl-CoA; LPA(a-13:0/0:0); NAD; NADH; PA(a-13:0/i-12:0); PG(a-13:0/i-12:0); PGP(a-13:0/i-12:0); Phosphate; Pyrophosphate; Water

## Reactions and transport
1. NADH + Dihydroxyacetone phosphate + Hydrogen Ion => NAD + Glycerol 3-phosphate; enzyme: Glycerol-3-phosphate dehydrogenase [NAD(+)], cytoplasmic (GPD1)
2. Anteisotridecanoyl-CoA + Glycerol 3-phosphate => Coenzyme A + LPA(a-13:0/0:0); enzyme: Glycerol-3-phosphate acyltransferase 1, mitochondrial (GPAM)
3. Isododecanoyl-CoA + LPA(a-13:0/0:0) => Coenzyme A + PA(a-13:0/i-12:0); enzyme: 1-acyl-sn-glycerol-3-phosphate acyltransferase epsilon (AGPAT5)
4. PA(a-13:0/i-12:0) + Cytidine triphosphate => CDP-DG(a-13:0/i-12:0) + Pyrophosphate; enzyme: Phosphatidate cytidylyltransferase 2 (CDS2); EC 2.7.7.41
5. CDP-DG(a-13:0/i-12:0) + Glycerol 3-phosphate => Cytidine monophosphate + PGP(a-13:0/i-12:0); enzyme: CDP-diacylglycerol--glycerol-3-phosphate 3-phosphatidyltransferase, mitochondrial (PGS1); EC 2.7.8.5
6. Water + PGP(a-13:0/i-12:0) => PG(a-13:0/i-12:0) + Phosphate; enzyme: Phosphatidylglycerophosphatase and protein-tyrosine phosphatase 1 (PTPMT1)
7. CDP-DG(i-19:0/i-18:0) + PG(a-13:0/i-12:0) => Cytidine monophosphate + CL(a-13:0/i-12:0/i-19:0/i-18:0); enzyme: Cardiolipin synthase (CRLS1)

## Linked pathways
Glycolysis via Dihydroxyacetone phosphate

## References
PMID 16678169, PMID 21173190, PMID 22409430, PMID 18238778, PMID 16460752, PMID 24549054, PMID 7772607, PMID 14702039, PMID 17974005